Efferocytosis - Shewanella baltica OS185
KEGG pathway sbm04148
Organism: Shewanella baltica OS185 (Prokaryotes > Bacteria > other Gammaproteobacteria > Shewanella)
The steps and any description are KEGG's general ones. This genome's genes are matched to them by orthology.
Class: Cellular Processes > Transport and catabolism

[Genes]
  Shew185_0465: Diaminopimelate decarboxylase [K01581; EC 4.1.1.17]
  Shew185_4053: Ornithine decarboxylase [K01581; EC 4.1.1.17]
  Shew185_3763: ubiquinol-cytochrome c reductase, iron-sulfur subunit [K00411; EC 7.1.1.8]
